Exchange and demand reactions in Methanosarcina acetivorans C2A
Subsystem of Published model iMB745, a genome-scale metabolic model of Methanosarcina acetivorans C2A. It holds 69 reactions.

Boundary reactions, extracellular, leaves the system: 4abz; 4hphac; ac; actn-R; ala-L; alac-S; biomass_met; btn; cbi; cbl1; cbl1hbi; cd2; ch4; ch4s; cit; co2; cys-L; dma; dms; etha; fe3; fol; for; gcald; glcn; glu-L; gly; glyb; h2; ile-L; ind3ac; leu-L; lys-L; meoh; mma; n2; nac; pac; pnto-R; pro-L; pyr; ribflv; so4; thm; tma; trp-L; unknown_cbl1deg; unknown_rbfdeg; val-L; wo4.
Boundary reactions, extracellular, both ways: ca2; cl; co; cobalt2; cu2; fe2; h2o; h2s; h; hco3; k; mg2; mn2; mobd; na1; nh4; ni2; pi; zn2.